Cardiolipin Biosynthesis CL(10:0/i-21:0/23:0/i-24:0) (PW184058)

Organism: Homo sapiens
Category: Metabolic

Summary:
Cardiolipin (CL) is an important component of the inner mitochondrial membrane where it constitutes about 20% of the total lipid composition. It is essential for the optimal function of numerous enzymes that are involved in mitochondrial energy metabolism (Wikipedia). Cardiolipin biosynthesis occurs mainly in the mitochondria, but there also exists an alternative synthesis route for CDP-diacylglycerol that takes place in the endoplasmic reticulum. This second route may supplement this pathway. All membrane-localized enzymes are coloured dark green in the image. First, dihydroxyacetone phosphate (or glycerone phosphate) from glycolysis is used by the cytosolic enzyme glycerol-3-phosphate dehydrogenase [NAD(+)] to synthesize sn-glycerol 3-phosphate. Second, the mitochondrial outer membrane enzyme glycerol-3-phosphate acyltransferase esterifies an acyl-group to the sn-1 position of sn-glycerol 3-phosphate to form 1-acyl-sn-glycerol 3-phosphate (lysophosphatidic acid or LPA). Third, the enzyme 1-acyl-sn-glycerol-3-phosphate acyltransferase converts LPA into phosphatidic acid (PA or 1,2-diacyl-sn-glycerol 3-phosphate) by esterifying an acyl-group to the sn-2 position of the glycerol backbone. PA is then transferred to the inner mitochondrial membrane to continue cardiolipin synthesis. Fourth, magnesium-dependent phosphatidate cytidylyltransferase catalyzes the conversion of PA into CDP-diacylglycerol. Fifth, CDP-diacylglycerol--glycerol-3-phosphate 3-phosphatidyltransferase synthesizes phosphatidylglycerophosphate (PGP). Sixth, phosphatidylglycerophosphatase and protein-tyrosine phosphatase dephosphorylates PGP to form phosphatidylglycerol (PG). Last, cardiolipin synthase catalyzes the synthesis of cardiolipin by transferring a phosphatidyl group from a second CDP-diacylglycerol to PG. It requires a divalent metal cation cofactor.

References:
PMID 16678169, PMID 21173190, PMID 22409430, PMID 16460752